Reactions with no subsystem in an organism or community that the file does not name (part 2 of 2)
Subsystem of AAA027L06_SEED_model (joshamilton/Hamilton_acI_2017), a genome-scale metabolic model of an organism or community that the file does not name. It holds 155 reactions and 173 genes.

67. ATP:D-fructose 6-phosphotransferase, EC 2.7.1.1
   ATP + D-Fructose ⇌ D-fructose-6-phosphate + ADP  (cytosol_0)
   Genes: AAA027L06_CDS_1603

68. 2-Acetolactate methylmutase, EC 5.4.99.3
   ALCTT ⇌ 2-Oxo-3-hydroxyisovalerate  (cytosol_0)
   Genes: AAA027L06_CDS_1590

69. PPTT, EC 2.5.1.33
   pendp + Isopentenyldiphosphate → all-trans-Hexaprenyl diphosphate + PPi  (cytosol_0)
   Genes: AAA027L06_CDS_1958

70. trans-hexaprenyltranstransferase, EC 2.5.1.30
   all-trans-Hexaprenyl diphosphate + Isopentenyldiphosphate → all-trans-Heptaprenyl diphosphate + PPi  (cytosol_0)
   Genes: AAA027L06_CDS_1958

71. rxn12008, EC 2.5.1.-
   Isopentenyldiphosphate + all-trans-Heptaprenyl diphosphate → Farnesylfarnesylgeraniol + PPi  (cytosol_0)
   Genes: AAA027L06_CDS_1958

72. (E)-octaprenyl-diphosphate:isopentenyl-diphosphate, EC 2.5.1.11
   Isopentenyldiphosphate + Farnesylfarnesylgeraniol → PPi + Solanesyl diphosphate  (cytosol_0)
   Genes: AAA027L06_CDS_1958

73. 3-Hydroxyoctodecanoyl-ACP:NADP+ oxidoreductase, EC 1.1.1.0
   H+ + 3-Oxooctodecanoyl-ACP + NADPH ⇌ NADP + 3-Hydroxyoctodecanoyl-ACP  (cytosol_0)
   Genes: AAA027L06_CDS_1683 or AAA027L06_CDS_2115 or AAA027L06_CDS_2271 or AAA027L06_CDS_1987

74. 8-methyl-3-oxo-decanoyl-ACP:NADP+ oxidoreductase, EC 1.1.1.0
   H+ + 8-methyl-3-oxo-decanoyl-ACP + NADPH ⇌ NADP + 8-methyl-3-hydroxy-decanoyl-ACP  (cytosol_0)
   Genes: AAA027L06_CDS_1683 or AAA027L06_CDS_2115 or AAA027L06_CDS_2271 or AAA027L06_CDS_1987

75. palmitoyl-1-acylglycerol-3-phosphate O-acyltransferase, EC 2.3.1.51
   Palmitoyl-CoA + 1-hexadecanoyl-sn-glycerol 3-phosphate → 1,2-dihexadecanoyl-sn-glycerol 3-phosphate + CoA  (cytosol_0)
   Genes: AAA027L06_CDS_1850 or AAA027L06_CDS_2032 or AAA027L06_CDS_809

76. CDP-diacylglycerol synthetase (n-C16:0), EC 2.7.7.41
   1,2-dihexadecanoyl-sn-glycerol 3-phosphate + CTP ⇌ PPi + CDP-1,2-dihexadecanoylglycerol  (cytosol_0)
   Genes: AAA027L06_CDS_1578

77. isohexadecanoyl-lipoteichoic acid synthesis (n=24), linked, N-acetylglucosamine substituted, EC 2.7.8.-
   Isohexadecanoyllipoteichoic acid (n=24), linked, unsubstituted + 24 UDP-N-acetylglucosamine ⇌ 24 UDP + Isohexadecanoyllipoteichoic acid (n=24), linked, N-acetyl-D-glucosamine  (cytosol_0)
   Genes: AAA027L06_CDS_2141

78. 8-methyl-3-oxo-nonanoyl-ACP:NADP+ oxidoreductase, EC 1.1.1.0
   8-methyl-3-oxo-nonanoyl-ACP + H+ + NADPH ⇌ 8-methyl-3-hydroxy-nonanoyl-ACP + NADP  (cytosol_0)
   Genes: AAA027L06_CDS_1683 or AAA027L06_CDS_2115 or AAA027L06_CDS_2271 or AAA027L06_CDS_1987

79. stearoyl-lipoteichoic acid synthesis (n=24), linked, N-acetylglucosamine substituted, EC 2.7.8.-
   Stearoyllipoteichoic acid (n=24), linked, unsubstituted + 24 UDP-N-acetylglucosamine ⇌ 24 UDP + Stearoyllipoteichoic acid (n=24), linked, N-acetyl-D-glucosamine  (cytosol_0)
   Genes: AAA027L06_CDS_2141

80. FACOAL160(ISO), EC 6.2.1.3
   H+ + ATP + fa6 + CoA → AMP + PPi + fa6coa  (cytosol_0)
   Genes: AAA027L06_CDS_2037

81. isohexadecanoyl-1-acylglycerol-3-phosphate O-acyltransferase, EC 2.3.1.51
   1-isohexadecanoyl-sn-glycerol 3-phosphate + fa6coa → 1,2-diisohexadecanoyl-sn-glycerol 3-phosphate + CoA  (cytosol_0)
   Genes: AAA027L06_CDS_1850 or AAA027L06_CDS_2032 or AAA027L06_CDS_809

82. isohexadecanoyl-phosphatidate cytidylyltransferase, EC 2.7.7.41
   1,2-diisohexadecanoyl-sn-glycerol 3-phosphate + CTP ⇌ CDP-1,2-diisohexadecanoylglycerol + PPi  (cytosol_0)
   Genes: AAA027L06_CDS_1578

83. 9-methyl-3-oxo-decanoyl-ACP:NADP+ oxidoreductase, EC 1.1.1.0
   9-methyl-3-oxo-decanoyl-ACP + H+ + NADPH ⇌ NADP + 9-methyl-3-hydroxy-decanoyl-ACP  (cytosol_0)
   Genes: AAA027L06_CDS_1683 or AAA027L06_CDS_2115 or AAA027L06_CDS_2271 or AAA027L06_CDS_1987

84. palmitoyl-lipoteichoic acid synthesis (n=24), linked, glucose substituted, EC 2.4.1.52
   Palmitoyllipoteichoic acid (n=24), linked, unsubstituted + 24 UDP-glucose ⇌ 24 UDP + Palmitoyllipoteichoic acid (n=24), linked, glucose substituted  (cytosol_0)
   Genes: AAA027L06_CDS_2040

85. Dihydrolipoamide:NAD+ oxidoreductase, EC 1.8.1.4
   Dihydrolipoamide + NAD ⇌ Lipoamide + H+ + NADH  (cytosol_0)
   Genes: AAA027L06_CDS_2356

86. isohexadecanoyl-lipoteichoic acid synthesis (n=24), linked, glucose substituted, EC 2.4.1.52
   Isohexadecanoyllipoteichoic acid (n=24), linked, unsubstituted + 24 UDP-glucose ⇌ 24 UDP + Isohexadecanoyllipoteichoic acid (n=24), linked, glucose substituted  (cytosol_0)
   Genes: AAA027L06_CDS_2040

87. isotetradecanoyl-lipoteichoic acid synthesis (n=24), linked, glucose substituted, EC 2.4.1.52
   Isotetradecanoyllipoteichoic acid (n=24), linked, unsubstituted + 24 UDP-glucose ⇌ Isotetradecanoyllipoteichoic acid (n=24), linked, glucose substituted + 24 UDP  (cytosol_0)
   Genes: AAA027L06_CDS_2040

88. RNA transcription
   → RNA transcription  (cytosol_0)
   Genes: unknown genes and AAA027L06_CDS_1870 and unknown gene and AAA027L06_CDS_1739 and unknown genes and AAA027L06_CDS_2060 and (AAA027L06_CDS_2014 or AAA027L06_CDS_2013 or AAA027L06_CDS_2029 or AAA027L06_CDS_2015) and unknown gene and AAA027L06_CDS_1837 and (AAA027L06_CDS_2011 or AAA027L06_CDS_2012) and AAA027L06_CDS_1559

89. 1-hexadecanoyl-sn-glycerol 3-phosphate O-acyltransferase (n-C16:0), EC 2.3.1.51
   1-hexadecanoyl-sn-glycerol 3-phosphate + Palmitoyl-ACP → ACP + 1,2-dihexadecanoyl-sn-glycerol 3-phosphate  (cytosol_0)
   Genes: AAA027L06_CDS_1850 or AAA027L06_CDS_2032 or AAA027L06_CDS_809

90. FACOAL170(ISO), EC 6.2.1.3
   H+ + ATP + CoA + fa11 → AMP + fa11coa + PPi  (cytosol_0)
   Genes: AAA027L06_CDS_2037

91. isoheptadecanoyl-1-acylglycerol-3-phosphate O-acyltransferase, EC 2.3.1.51
   fa11coa + 1-isoheptadecanoyl-sn-glycerol 3-phosphate → 1,2-diisoheptadecanoyl-sn-glycerol 3-phosphate + CoA  (cytosol_0)
   Genes: AAA027L06_CDS_1850 or AAA027L06_CDS_2032 or AAA027L06_CDS_809

92. isoheptadecanoyl-phosphatidate cytidylyltransferase, EC 2.7.7.41
   1,2-diisoheptadecanoyl-sn-glycerol 3-phosphate + CTP ⇌ CDP-1,2-diisoheptadecanoylglycerol + PPi  (cytosol_0)
   Genes: AAA027L06_CDS_1578

93. citrate hydro-lyase, EC 4.2.1.3
   Citrate ⇌ Isocitrate  (cytosol_0)
   Genes: unknown genes and AAA027L06_CDS_2051

94. L-Lactate dehydrogenase (ubiquinone), EC 1.1.2.3
   Ubiquinone-8 + L-Lactate → Ubiquinol-8 + Pyruvate  (cytosol_0)
   Genes: AAA027L06_CDS_1961 or AAA027L06_CDS_1682

95. 2-Acetolactate pyruvate-lyase (carboxylating), EC 2.2.1.6
   ALCTT + TPP ⇌ 2-Hydroxyethyl-ThPP + Pyruvate  (cytosol_0)
   Genes: AAA027L06_CDS_1592 and AAA027L06_CDS_1591

96. (S)-2-Aceto-2-hydroxybutanoate pyruvate-lyase (carboxylating), EC 2.2.1.6
   2-Hydroxyethyl-ThPP + 2-Oxobutyrate ⇌ 2-Aceto-2-hydroxybutanoate + TPP  (cytosol_0)
   Genes: AAA027L06_CDS_1592 and AAA027L06_CDS_1591

97. 12-methyl-3-oxo-tridecanoyl-ACP:NADP+ oxidoreductase, EC 1.1.1.0
   12-methyl-3-oxo-tridecanoyl-ACP + H+ + NADPH ⇌ NADP + 12-methyl-3-hydroxy-tridecanoyl-ACP  (cytosol_0)
   Genes: AAA027L06_CDS_1683 or AAA027L06_CDS_2115 or AAA027L06_CDS_2271 or AAA027L06_CDS_1987

98. 6-methyl-3-oxo-octanoyl-ACP:NADP+ oxidoreductase, EC 1.1.1.0
   H+ + 6-methyl-3-oxo-octanoyl-ACP + NADPH ⇌ 6-methyl-3-hydroxy-octanoyl-ACP + NADP  (cytosol_0)
   Genes: AAA027L06_CDS_1683 or AAA027L06_CDS_2115 or AAA027L06_CDS_2271 or AAA027L06_CDS_1987

99. 14-methyl-3-oxo-pentadecanoyl-ACP:NADP+ oxidoreductase, EC 1.1.1.0
   H+ + 14-methyl-3-oxo-pentadecanoyl-ACP + NADPH ⇌ NADP + 14-methyl-3-hydroxy-pentadecanoyl-ACP  (cytosol_0)
   Genes: AAA027L06_CDS_1683 or AAA027L06_CDS_2115 or AAA027L06_CDS_2271 or AAA027L06_CDS_1987

100. myristoyl-lipoteichoic acid synthesis (n=24), linked, glucose substituted, EC 2.4.1.52
   Myristoyllipoteichoic acid (n=24), linked, unsubstituted + 24 UDP-glucose ⇌ Myristoyllipoteichoic acid (n=24), linked, glucose substituted + 24 UDP  (cytosol_0)
   Genes: AAA027L06_CDS_2040

101. Cystathionine L-homocysteine-lyase (deaminating), EC 4.4.1.8
   H2O + Cystathionine → Pyruvate + NH3 + Homocysteine  (cytosol_0)
   Genes: AAA027L06_CDS_2114

102. FACOAL140(ISO), EC 6.2.1.3
   H+ + ATP + fa1 + CoA → AMP + PPi + fa1coa  (cytosol_0)
   Genes: AAA027L06_CDS_2037

103. isotetradecanoyl-1-acylglycerol-3-phosphate O-acyltransferase, EC 2.3.1.51
   1-isotetradecanoyl-sn-glycerol 3-phosphate + fa1coa → CoA + 1,2-diisotetradecanoyl-sn-glycerol 3-phosphate  (cytosol_0)
   Genes: AAA027L06_CDS_1850 or AAA027L06_CDS_2032 or AAA027L06_CDS_809

104. isotetradecanoyl-phosphatidate cytidylyltransferase, EC 2.7.7.41
   1,2-diisotetradecanoyl-sn-glycerol 3-phosphate + CTP ⇌ CDP-1,2-diisotetradecanoylglycerol + PPi  (cytosol_0)
   Genes: AAA027L06_CDS_1578

105. 4-methyl-3-oxo-pentanoyl-ACP:NADP+ oxidoreductase, EC 1.1.1.0
   H+ + 4-methyl-3-oxo-pentanoyl-ACP + NADPH ⇌ NADP + 4-methyl-3-hydroxy-pentanoyl-ACP  (cytosol_0)
   Genes: AAA027L06_CDS_1683 or AAA027L06_CDS_2115 or AAA027L06_CDS_2271 or AAA027L06_CDS_1987

106. MECDPDH
   H+ + 2-C-methyl-D-erythritol2-4-cyclodiphosphate + NADH → H2O + NAD + 1-Hydroxy-2-methyl-2-butenyl 4-diphosphate  (cytosol_0)
   Genes: AAA027L06_CDS_1563

107. stearoyl-lipoteichoic acid synthesis (n=24), linked, glucose substituted, EC 2.4.1.52
   Stearoyllipoteichoic acid (n=24), linked, unsubstituted + 24 UDP-glucose ⇌ 24 UDP + Stearoyllipoteichoic acid (n=24), linked, glucose substituted  (cytosol_0)
   Genes: AAA027L06_CDS_2040

108. guanylate kinase (GMP:dATP), EC 2.7.4.8
   GMP + dATP ⇌ dADP + GDP  (cytosol_0)
   Genes: AAA027L06_CDS_2447

109. FACOAL150(anteiso), EC 6.2.1.3
   H+ + ATP + fa4 + CoA → AMP + fa4coa + PPi  (cytosol_0)
   Genes: AAA027L06_CDS_2037

110. anteisopentadecanoyl-1-acylglycerol-3-phosphate O-acyltransferase, EC 2.3.1.51
   fa4coa + 1-anteisopentadecanoyl-sn-glycerol 3-phosphate → 1,2-dianteisopentadecanoyl-sn-glycerol 3-phosphate + CoA  (cytosol_0)
   Genes: AAA027L06_CDS_1850 or AAA027L06_CDS_2032 or AAA027L06_CDS_809

111. anteisopentadecanoyl-phosphatidate cytidylyltransferase, EC 2.7.7.41
   1,2-dianteisopentadecanoyl-sn-glycerol 3-phosphate + CTP ⇌ PPi + CDP-1,2-dianteisopentadecanoylglycerol  (cytosol_0)
   Genes: AAA027L06_CDS_1578

112. palmitoyl-lipoteichoic acid synthesis (n=24), linked, N-acetylglucosamine substituted, EC 2.7.8.-
   Palmitoyllipoteichoic acid (n=24), linked, unsubstituted + 24 UDP-N-acetylglucosamine ⇌ 24 UDP + Palmitoyllipoteichoic acid (n=24), linked, N-acetyl-D-glucosamine  (cytosol_0)
   Genes: AAA027L06_CDS_2141

113. 1-hexadec-7-enoyl-sn-glycerol 3-phosphate O-acyltransferase (n-C16:1), EC 2.3.1.51
   Hexadecenoyl-ACP + 1-hexadec-9-enoyl-sn-glycerol 3-phosphate → ACP + 1,2-dihexadec-9-enoyl-sn-glycerol 3-phosphate  (cytosol_0)
   Genes: AAA027L06_CDS_1850 or AAA027L06_CDS_2032 or AAA027L06_CDS_809

114. CDP-diacylglycerol synthetase (n-C16:1), EC 2.7.7.41
   1,2-dihexadec-9-enoyl-sn-glycerol 3-phosphate + CTP ⇌ PPi + CDP-1,2-dihexadec-9-enoylglycerol  (cytosol_0)
   Genes: AAA027L06_CDS_1578

115. adenylate kinase (Inorganic triphosphate), EC 2.7.4.3
   H+ + AMP + Triphosphate ⇌ PPi + ADP  (cytosol_0)
   Genes: AAA027L06_CDS_1733

116. Ferredoxin:NADP+ oxidoreductase, EC 1.18.1.2
   H+ + NADP + Reducedferredoxin ⇌ Oxidizedferredoxin + NADPH  (cytosol_0)
   Genes: AAA027L06_CDS_1644

117. isotetradecanoyl-lipoteichoic acid synthesis (n=24), linked, N-acetylglucosamine substituted, EC 2.7.8.-
   Isotetradecanoyllipoteichoic acid (n=24), linked, unsubstituted + 24 UDP-N-acetylglucosamine ⇌ 24 UDP + Isotetradecanoyllipoteichoic acid (n=24), linked, N-acetyl-D-glucosamine  (cytosol_0)
   Genes: AAA027L06_CDS_2141

118. 1L-myo-Inositol-1-phosphate lyase (isomerizing), EC 5.5.1.4
   Inositol 1-phosphate ⇌ D-glucose-6-phosphate  (cytosol_0)
   Genes: AAA027L06_CDS_2230

119. FACOAL170(anteiso), EC 6.2.1.3
   H+ + ATP + fa12 + CoA → fa12coa + AMP + PPi  (cytosol_0)
   Genes: AAA027L06_CDS_2037

120. anteisoheptadecanoyl-1-acylglycerol-3-phosphate O-acyltransferase, EC 2.3.1.51
   1-anteisoheptadecanoyl-sn-glycerol 3-phosphate + fa12coa → 1,2-dianteisoheptadecanoyl-sn-glycerol 3-phosphate + CoA  (cytosol_0)
   Genes: AAA027L06_CDS_1850 or AAA027L06_CDS_2032 or AAA027L06_CDS_809

121. anteisoheptadecanoyl-phosphatidate cytidylyltransferase, EC 2.7.7.41
   1,2-dianteisoheptadecanoyl-sn-glycerol 3-phosphate + CTP ⇌ CDP-1,2-dianteisoheptadecanoylglycerol + PPi  (cytosol_0)
   Genes: AAA027L06_CDS_1578

122. 13-methyl-3-oxo-tetra-decanoyl-ACP:NADP+ oxidoreductase, EC 1.1.1.0
   13-methyl-3-oxo-tetra-decanoyl-ACP + H+ + NADPH ⇌ NADP + 13-methyl-3-hydroxy-tetra-decanoyl-ACP  (cytosol_0)
   Genes: AAA027L06_CDS_1683 or AAA027L06_CDS_2115 or AAA027L06_CDS_2271 or AAA027L06_CDS_1987

123. 1-octadecanoyl-sn-glycerol 3-phosphate O-acyltransferase (n-C18:0), EC 2.3.1.51
   Octadecanoyl-ACP + 1-octadecanoyl-sn-glycerol 3-phosphate → ACP + 1,2-dioctadecanoyl-sn-glycerol 3-phosphate  (cytosol_0)
   Genes: AAA027L06_CDS_1850 or AAA027L06_CDS_2032 or AAA027L06_CDS_809

124. CDP-diacylglycerol synthetase (n-C18:0), EC 2.7.7.41
   1,2-dioctadecanoyl-sn-glycerol 3-phosphate + CTP ⇌ CDP-1,2-dioctadecanoylglycerol + PPi  (cytosol_0)
   Genes: AAA027L06_CDS_1578

125. isoheptadecanoyl-lipoteichoic acid synthesis (n=24), linked, N-acetylglucosamine substituted, EC 2.7.8.-
   Isoheptadecanoyllipoteichoic acid (n=24), linked, unsubstituted + 24 UDP-N-acetylglucosamine ⇌ Isoheptadecanoyllipoteichoic acid (n=24), linked, N-acetyl-D-glucosamine + 24 UDP  (cytosol_0)
   Genes: AAA027L06_CDS_2141

126. Undecaprenyl-diphospho-N-acetylmuramoyl-(N-acetylglucosamine)-, EC 6.3.1.2
   ATP + NH3 + Undecaprenyl-diphospho-N-acetylmuramoyl-(N-acetylglucosamine)-L-alanyl-D-glutamyl-L-lysyl-D-alanyl-D-alanine → H+ + Phosphate + Undecaprenyl-diphospho-N-acetylmuramoyl-(N-acetylglucosamine)-L-alanyl-D-glutaminyl-L-lysyl-D-alanyl-D-alanine + ADP  (cytosol_0)
   Genes: AAA027L06_CDS_1710 or AAA027L06_CDS_2226

127. aldehyde dehydrogenase (aminoacetaldehyde, NAD)
   H2O + NAD + Aminoacetaldehyde → 2 H+ + NADH + Glycine  (cytosol_0)
   Genes: AAA027L06_CDS_1203 or AAA027L06_CDS_2113 or AAA027L06_CDS_1204

128. aminopeptidase
   gly-pro-L + H2O → H+ + L-Proline + Glycine  (cytosol_0)
   Genes: (AAA027L06_CDS_1430 or AAA027L06_CDS_1429) or AAA027L06_CDS_1734 or (AAA027L06_CDS_2357 or AAA027L06_CDS_1219)

129. aminopeptidase, EC 3.4.13.18
   H2O + Ala-Leu → L-Leucine + L-Alanine  (cytosol_0)
   Genes: (AAA027L06_CDS_1430 or AAA027L06_CDS_1429) or AAA027L06_CDS_1734 or (AAA027L06_CDS_2357 or AAA027L06_CDS_1219)

130. 4-methyl-3-oxo-hexanoyl-ACP:NADP+ oxidoreductase, EC 1.1.1.0
   4-methyl-3-oxo-hexanoyl-ACP + H+ + NADPH ⇌ NADP + 4-methyl-3-hydroxy-hexanoyl-ACP  (cytosol_0)
   Genes: AAA027L06_CDS_1683 or AAA027L06_CDS_2115 or AAA027L06_CDS_2271 or AAA027L06_CDS_1987

131. 1-tetradec-7-enoyl-sn-glycerol 3-phosphate O-acyltransferase (n-C14:1), EC 2.3.1.51
   Tetradecenoyl-ACP + 1-tetradec-7-enoyl-sn-glycerol 3-phosphate → ACP + 1,2-ditetradec-7-enoyl-sn-glycerol 3-phosphate  (cytosol_0)
   Genes: AAA027L06_CDS_1850 or AAA027L06_CDS_2032 or AAA027L06_CDS_809

132. CDP-diacylglycerol synthetase (n-C14:1), EC 2.7.7.41
   1,2-ditetradec-7-enoyl-sn-glycerol 3-phosphate + CTP ⇌ PPi + CDP-1,2-ditetradec-7-enoylglycerol  (cytosol_0)
   Genes: AAA027L06_CDS_1578

133. fatty-acid--CoA ligase (octadecenoate), EC 6.2.1.3
   octadecenoate + H+ + ATP + CoA → AMP + Octadecenoyl-CoA + PPi  (cytosol_0)
   Genes: AAA027L06_CDS_2037

134. anteisopentadecanoyl-lipoteichoic acid synthesis (n=24), linked, N-acetylglucosamine substituted, EC 2.7.8.-
   Anteisopentadecanoyllipoteichoic acid (n=24), linked, unsubstituted + 24 UDP-N-acetylglucosamine ⇌ 24 UDP + Anteisopentadecanoyllipoteichoic acid (n=24), linked, N-acetyl-D-glucosamine  (cytosol_0)
   Genes: AAA027L06_CDS_2141

135. fumarate reductase, EC 1.3.99.1
   Fumarate + 2-Demethylmenaquinol 8 ⇌ Succinate + 2-Demethylmenaquinone 8  (cytosol_0)
   Genes: (AAA027L06_CDS_1647 and AAA027L06_CDS_1648) or AAA027L06_CDS_1648

136. fumarate reductase, EC 1.3.99.1
   Fumarate + Menaquinol 8 ⇌ Succinate + Menaquinone 8  (cytosol_0)
   Genes: (AAA027L06_CDS_1647 and AAA027L06_CDS_1648) or AAA027L06_CDS_1648

137. L-Lactate dehydrogenase (menaquinone), EC 1.1.2.3
   L-Lactate + Menaquinone 8 → Pyruvate + Menaquinol 8  (cytosol_0)
   Genes: AAA027L06_CDS_1961 or AAA027L06_CDS_1682

138. dihydroorotic acid (menaquinone-8), EC 1.3.3.1
   S-Dihydroorotate + Menaquinone 8 → Orotate + Menaquinol 8  (cytosol_0)
   Genes: AAA027L06_CDS_2444 and AAA027L06_CDS_2445

139. 6-methyl-3-oxo-heptanoyl-ACP:NADP+ oxidoreductase, EC 1.1.1.0
   6-methyl-3-oxo-heptanoyl-ACP + H+ + NADPH ⇌ NADP + 6-methyl-3-hydroxy-heptanoyl-ACP  (cytosol_0)
   Genes: AAA027L06_CDS_1683 or AAA027L06_CDS_2115 or AAA027L06_CDS_2271 or AAA027L06_CDS_1987

140. 15-methyl-3-oxo-hexa-decanoyl-ACP:NADP+ oxidoreductase, EC 1.1.1.0
   15-methyl-3-oxo-hexa-decanoyl-ACP + H+ + NADPH ⇌ NADP + 15-methyl-3-hydroxy-hexa-decanoyl-ACP  (cytosol_0)
   Genes: AAA027L06_CDS_1683 or AAA027L06_CDS_2115 or AAA027L06_CDS_2271 or AAA027L06_CDS_1987

141. 1-tetradecanoyl-sn-glycerol 3-phosphate O-acyltransferase (n-C14:0), EC 2.3.1.51
   1-tetradecanoyl-sn-glycerol 3-phosphate + Myristoyl-ACP → 1,2-ditetradecanoyl-sn-glycerol 3-phosphate + ACP  (cytosol_0)
   Genes: AAA027L06_CDS_1850 or AAA027L06_CDS_2032 or AAA027L06_CDS_809

142. fatty-acid--CoA ligase (hexadecenoate), peroxisomal, EC 6.2.1.3
   H+ + ATP + hexadecenoate + CoA → Hexadecenoyl-CoA + AMP + PPi  (cytosol_0)
   Genes: AAA027L06_CDS_2037

143. isoheptadecanoyl-lipoteichoic acid synthesis (n=24), linked, glucose substituted, EC 2.4.1.52
   Isoheptadecanoyllipoteichoic acid (n=24), linked, unsubstituted + 24 UDP-glucose ⇌ 24 UDP + Isoheptadecanoyllipoteichoic acid (n=24), linked, glucose substituted  (cytosol_0)
   Genes: AAA027L06_CDS_2040

144. 7-methyl-3-oxo-octanoyl-ACP:NADP+ oxidoreductase, EC 1.1.1.0
   H+ + 7-methyl-3-oxo-octanoyl-ACP + NADPH ⇌ NADP + 7-methyl-3-hydroxy-octanoyl-ACP  (cytosol_0)
   Genes: AAA027L06_CDS_1683 or AAA027L06_CDS_2115 or AAA027L06_CDS_2271 or AAA027L06_CDS_1987

145. stearoyl-1-acylglycerol-3-phosphate O-acyltransferase, EC 2.3.1.51
   1-octadecanoyl-sn-glycerol 3-phosphate + strcoa → 1,2-dioctadecanoyl-sn-glycerol 3-phosphate + CoA  (cytosol_0)
   Genes: AAA027L06_CDS_1850 or AAA027L06_CDS_2032 or AAA027L06_CDS_809

146. 14-methyl-3-oxo-hexa-decanoyl-ACP:NADP+ oxidoreductase, EC 1.1.1.0
   H+ + 14-methyl-3-oxo-hexa-decanoyl-ACP + NADPH ⇌ 14-methyl-3-hydroxy-hexa-decanoyl-ACP + NADP  (cytosol_0)
   Genes: AAA027L06_CDS_1683 or AAA027L06_CDS_2115 or AAA027L06_CDS_2271 or AAA027L06_CDS_1987

147. isopentadecanoyl-lipoteichoic acid synthesis (n=24), linked, N-acetylglucosamine substituted, EC 2.7.8.-
   Isopentadecanoyllipoteichoic acid (n=24), linked, unsubstituted + 24 UDP-N-acetylglucosamine ⇌ Isopentadecanoyllipoteichoic acid (n=24), linked, N-acetyl-D-glucosamine + 24 UDP  (cytosol_0)
   Genes: AAA027L06_CDS_2141

148. Ferrocytochrome-c:oxygen oxidoreductase, EC 1.9.3.1
   4 H+ + 4 Cytochrome c2+ + O2 ⇌ 2 H2O + 4 Cytochrome c3+  (cytosol_0)
   Genes: AAA027L06_CDS_2367 or AAA027L06_CDS_2368 or AAA027L06_CDS_2376

149. O-Succinylbenzoyl-CoA 1,4-dihydroxy-2-naphthoate-lyase, EC 4.1.3.36
   Succinylbenzoyl-CoA → 1-4-Dihydroxy-2-naphthoate + CoA  (cytosol_0)
   Genes: AAA027L06_CDS_1382

150. rxn04132
   H2O + 5-Hydroxyisourate → CO2 + (R)-Allantoin  (cytosol_0)
   Genes: unknown gene

151. rxn04133
   H2O + 5-Hydroxyisourate → Allantoin + CO2  (cytosol_0)
   Genes: unknown gene

152. EX H
   H+ ⇌ H_b  (extracellular_0)

153. cysteine synthase (Thiosulfate), EC 2.5.1.47
   H2S2O3 + trdrd + O-Acetyl-L-serine → trdox + L-Cysteine + Sulfite + Acetate  (cytosol_0)
   Genes: AAA027L06_CDS_1712

154. peptide-methionine:thioredoxin-disulfide S-oxidoreductase, EC 1.8.4.12
   trdox + H2O + Peptide-L-methionine ⇌ Peptide-L-methionine (R)-S-oxide + trdrd  (cytosol_0)
   Genes: AAA027L06_CDS_1254

155. hydrogen peroxide reductase (thioredoxin), EC 1.11.1.-
   trdrd + H2O2 → trdox + 2 H2O  (cytosol_0)
   Genes: AAA027L06_CDS_2105